One subsystem of SRR9220697.asm1 (Gibbons-Lab/2021_microbiome_course_data), a genome-scale metabolic model of an organism or community that the file does not name: 6 reactions and 6 genes.
The model file names no subsystems; reactions are grouped by the subsystem or pathway that their identifiers have in BiGG, VMH, KEGG or MetaCyc, so a group may be only a fragment of its pathway.

reaction | equation | compartment | EC | gene rule | PMID
CT6PT | CTP + D-Tagatose 6-phosphate => CDP + H+ + D-Tagatose 1,6-biphosphate | cytosol | - | k141_48_188 | -
Aldose 1-epimerase (galactose) | Beta D-Galactose => D-Galactose | cytosol | 5.1.3.3 | k141_41_26 | -
Galactose 1 phosphate uridylyltransferase | Alpha-D-Galactose 1-phosphate + H+ + UTP <=> Diphosphate + UDPgalactose | cytosol | 2.7.7.10, 2.7.7.64 | k141_56_62 | -
IT6PT | ITP + D-Tagatose 6-phosphate => H+ + IDP + D-Tagatose 1,6-biphosphate | cytosol | - | k141_22_90 or k141_28_109 | -
Raffinose galactohydrolase | H2O + Raffinose => D-Galactose + Sucrose | cytosol | 3.2.1.22 | k141_57_188 | -
UT6PT | D-Tagatose 6-phosphate + UTP => H+ + D-Tagatose 1,6-biphosphate + UDP | cytosol | - | k141_48_188 | -

Subsystem: Galactose metabolism